One subsystem of AGORA2 Streptococcus agalactiae MRI Z1 212, a genome-scale metabolic model of Streptococcus agalactiae MRI Z1 212, version 2.01: 3 reactions and 1 gene.

reaction | equation | compartment | EC | gene rule | PMID
3-Hydroxy-OPC4-CoA :NAD+ Oxidoreductase | 3-Hydroxy-OPC4-CoA + NAD+ <-> 3-Oxo-OPC4-CoA + H+ + NADH | cytosol | - | SAG0160_RS113245 | -
3-Hydroxy-OPC6-CoA:NAD+ Oxidoreductase | 3-Hydroxy-OPC6-CoA + NAD+ <-> 3-Oxo-OPC6-CoA + H+ + NADH | cytosol | - | SAG0160_RS113245 | -
3-Hydroxy-OPC8-CoA:NAD+ Oxidoreductase | 3-Hydroxy-OPC8-CoA + NAD+ <-> 3-Oxo-OPC8-CoA + H+ + NADH | cytosol | - | SAG0160_RS113245 | -

Subsystem: Fatty acid biosynthesis